One subsystem of BU (cumbof/muODE), a genome-scale metabolic model of an organism or community that the file does not name: 6 reactions and 6 genes.

reaction | equation | compartment | EC | gene rule | PMID
D-mannonate hydro-lyase | D-Mannonate => H2O + 2-keto-3-deoxygluconate | cytosol | 4.2.1.8 | CP102263_1_1080 or CP102263_1_3434 or CP102263_1_86 | -
ATP:2-dehydro-3-deoxy-D-gluconate 6-phosphotransferase | ATP + 2-keto-3-deoxygluconate => H+ + ADP + 2-Keto-3-deoxy-6-phosphogluconate | cytosol | 2.7.1.178, 2.7.1.45 | CP102263_1_3173 | -
2-dehydro-3-deoxy-D-gluconate-6-phosphate D-glyceraldehyde-3-phosphate-lyase | 2-Keto-3-deoxy-6-phosphogluconate <=> Pyruvate + Glyceraldehyde3-phosphate | cytosol | 4.1.2.55, 4.1.2.14 | - | -
2-dehydro-3-deoxy-D-galactonate-6-phosphate D-glyceraldehyde-3-phosphate-lyase (pyruvate-forming) | 2-Dehydro-3-deoxy-D-galactonate 6-phosphate <=> Pyruvate + Glyceraldehyde3-phosphate | cytosol | 4.1.2.55, 4.1.2.14 | - | -
D-4-Hydroxy-2-oxoglutarate glyoxylate-lyase | (2R)-2-hydroxy-4-oxopentanedioate <=> Pyruvate + Glyoxalate | cytosol | 4.1.1.112 | CP102263_1_1968 or CP102263_1_2145 | -
ATP:2-dehydro-3-deoxy-D-gluconate 6-phosphotransferase | ATP + 2-keto-3-deoxygluconate => H+ + ADP + 2-Dehydro-3-deoxy-D-galactonate 6-phosphate | cytosol | 2.7.1.178, 2.7.1.45 | CP102263_1_3173 | -

Genes: CP102263_1_3173, CP102263_1_1080, CP102263_1_3434, CP102263_1_86, CP102263_1_1968, CP102263_1_2145

Subsystem: D-fructuronate degradation